# Glycerolipid metabolism - Yersinia pseudotuberculosis MD67
KEGG pathway ypu00561
Organism: Yersinia pseudotuberculosis MD67 (Prokaryotes > Bacteria > Enterobacteria > Yersinia)
The steps and any description are KEGG's general ones. This genome's genes are matched to them by orthology.
Class: Metabolism > Lipid metabolism

[Reactions]
* sn-Glycerol 3-phosphate => 1-Acyl-sn-glycerol 3-phosphate. sn-Glycerol 3-phosphate + Acyl-CoA <=> 1-Acyl-sn-glycerol 3-phosphate + CoA (R00851, EC 2.3.1.15). Catalysed by glycerol-3-phosphate O-acyltransferase: plsB (BZ21_3738).
* 1-Acyl-sn-glycerol 3-phosphate => Phosphatidate. Phosphatidate + CoA <=> 1-Acyl-sn-glycerol 3-phosphate + Acyl-CoA (R02241, EC 2.3.1.51). Catalysed by 1-acyl-sn-glycerol-3-phosphate acyltransferase: plsC (BZ21_2672).
* Glycerol => sn-Glycerol 3-phosphate. ATP + Glycerol <=> ADP + sn-Glycerol 3-phosphate (R00847, EC 2.7.1.30). Catalysed by glycerol kinase: BZ21_21, glpK (BZ21_3429).
* Acyl phosphate + sn-Glycerol 3-phosphate => 1-Acyl-sn-glycerol 3-phosphate. Acyl phosphate + sn-Glycerol 3-phosphate <=> 1-Acyl-sn-glycerol 3-phosphate + Orthophosphate (R12241, EC 2.3.1.275). Catalysed by acyl phosphate:glycerol-3-phosphate acyltransferase: plsY (BZ21_2696).
* 1,2-Diacyl-sn-glycerol => Phosphatidate. ATP + 1,2-Diacyl-sn-glycerol <=> ADP + Phosphatidate (R02240, EC 2.7.1.107). Catalysed by diacylglycerol kinase (ATP): dgkA (BZ21_3739).
* Digalactosyl-diacylglycerol => 1,2-Diacyl-3-beta-D-galactosyl-sn-glycerol. Digalactosyl-diacylglycerol + H2O <=> 1,2-Diacyl-3-beta-D-galactosyl-sn-glycerol + D-Galactose (R04470, EC 3.2.1.22). Catalysed by alpha-galactosidase: rafA (BZ21_955).
* Glycerone => Glycerone phosphate. Phosphoenolpyruvate + Glycerone <=> Pyruvate + Glycerone phosphate (R01012, EC 2.7.1.121). Catalysed by phosphoenolpyruvate---glycerone phosphotransferase subunit DhaK: BZ21_4164; phosphoenolpyruvate---glycerone phosphotransferase subunit DhaL: dhaL (BZ21_4165).
* D-Glycerate => 2-Phospho-D-glycerate. D-Glycerate + ATP <=> 2-Phospho-D-glycerate + ADP (R08572, EC 2.7.1.165). Catalysed by glycerate 2-kinase: BZ21_3173.
* Acyl-[acyl-carrier protein] => Acyl phosphate. Acyl-[acyl-carrier protein] + Orthophosphate <=> Acyl phosphate + Acyl-carrier protein (R12240, EC 2.3.1.274). Catalysed by phosphate acyltransferase: plsX (BZ21_1768).
